One subsystem of model_modified (SysBioChalmers/EnzymeConstrained_humanModels), a genome-scale metabolic model of Homo sapiens: 5 reactions and 3 genes.

- ATP + thiamin → AMP + H+ + thiamin-PP in the cytosol. HMR_4204 (EC 2.7.6.2), encoded by TPK1.
- ATP + thiamin-PP → ADP + thiamin-PPP in the cytosol. HMR_4206 (EC 2.7.6.2), encoded by TPK1.
- H2O + thiamin-PPP → H+ + Pi + thiamin-PP in the cytosol. HMR_4207 (EC 3.6.1.28), encoded by THTPA.
- H2O + thiamin-PP → H+ + Pi + thiamin-P in the cytosol. HMR_4208 (EC 3.6.1.15), encoded by NTPCR.
- H2O + thiamin-PP → H+ + Pi + thiamin-P in the mitochondria. HMR_8744, encoded by NTPCR.

Subsystem: Thiamine metabolism